Lactobacillus equicursoris DSM 19284 = JCM 14600 = CIP 110162 (Tjmoutinho/Lactobacillus): Atrazine degradation
Organism: Lactobacillus equicursoris DSM 19284 = JCM 14600 = CIP 110162
4 reactions and 3 genes.
The model file names no subsystems; reactions are grouped by the subsystem or pathway that their identifiers have in BiGG, VMH, KEGG or MetaCyc, so a group may be only a fragment of its pathway.

1. rxn04779 (rxn04779_c), EC 3.5.4.-
   H2O + H+ + Cyromazine <=> NH3 + N-Cyclopropylammeline  (cytosol)
   Genes: 1293597_._4_._peg_._1970

2. rxn04780 (rxn04780_c), EC 3.5.4.-
   H2O + H+ + N-Cyclopropylammeline <=> NH3 + N-Cyclopropylammelide  (cytosol)
   Genes: 1293597_._4_._peg_._1970

3. rxn04781 (rxn04781_c), EC 3.5.4.-
   H2O + H+ + N-Cyclopropylammelide <=> Cyanuric acid + Cyclopropylamine  (cytosol)
   Genes: 1293597_._4_._peg_._1970

4. biuret amidohydrolase (rxn03849_c), EC 3.5.1.84
   H2O + Biuret <=> NH3 + Allophanate  (cytosol)
   Genes: 1293597_._4_._peg_._1026 or 1293597_._4_._peg_._527